One subsystem of AGORA2 Bacteroides acidifaciens JCM 10556, a genome-scale metabolic model of Bacteroides acidifaciens JCM 10556, version 2.01: 181 reactions.

reaction | equation | compartment | EC | gene rule | PMID
meso-2,6-Diaminoheptanedioate diffusion extracellular to periplasm | meso-2,6-Diaminoheptanedioate [extracellular space] <-> meso-2,6-Diaminoheptanedioate [periplasm] | several | - | - | -
meso-2,6-Diaminoheptanedioate transport via proton symport, reversible, periplasmatic | meso-2,6-Diaminoheptanedioate [periplasm] + H+ [periplasm] <-> meso-2,6-Diaminoheptanedioate [cytosol] + H+ [cytosol] | several | - | - | -
2-Oxobutanoate diffusion extracellular to periplasm | 2-Oxobutanoate [extracellular space] <-> 2-Oxobutanoate [periplasm] | several | - | - | -
2-Oxobutanoate transport via proton symport, reversible, periplasmatic | 2-Oxobutanoate [periplasm] + H+ [periplasm] <-> 2-Oxobutanoate [cytosol] + H+ [cytosol] | several | - | - | -
acetate diffusion extracellular to periplasm | Acetate [extracellular space] <-> Acetate [periplasm] | several | - | - | -
acetate transporter, periplasmatic | Acetate [periplasm] <-> Acetate [cytosol] | several | - | - | -
Adenosine diffusion extracellular to periplasm | Adenosine [extracellular space] <-> Adenosine [periplasm] | several | - | - | -
Adenosine Transport Cnt3, periplasmatic | Adenosine [periplasm] + H+ [periplasm] <-> Adenosine [cytosol] + H+ [cytosol] | several | - | - | -
Adenosylcobalamin diffusion extracellular to periplasm | Adenosylcobalamin [extracellular space] <-> Adenosylcobalamin [periplasm] | several | - | - | -
Adenosylcobalamin transport via ABC system, periplasmatic | Adenosylcobalamin [periplasm] + ATP [cytosol] + H2O [cytosol] -> Adenosylcobalamin [cytosol] + ADP [cytosol] + H+ [cytosol] + phosphate [cytosol] | several | - | - | -
L-alanyl-L-aspartate diffusion extracellular to periplasm | L-alanyl-L-aspartate [extracellular space] <-> L-alanyl-L-aspartate [periplasm] | several | - | - | -
L-alanyl-L-aspartate transport via ABC system, periplasmatic | L-alanyl-L-aspartate [periplasm] + ATP [cytosol] + H2O [cytosol] -> ADP [cytosol] + L-alanyl-L-aspartate [cytosol] + H+ [cytosol] + phosphate [cytosol] | several | - | - | -
L-alanyl-L-glutamine diffusion extracellular to periplasm | L-alanyl-L-glutamine [extracellular space] <-> L-alanyl-L-glutamine [periplasm] | several | - | - | -
L-alanyl-L-glutamine transport via ABC system, periplasmatic | L-alanyl-L-glutamine [periplasm] + ATP [cytosol] + H2O [cytosol] -> ADP [cytosol] + L-alanyl-L-glutamine [cytosol] + H+ [cytosol] + phosphate [cytosol] | several | - | - | -
L-alanyl-L-glutamate diffusion extracellular to periplasm | L-alanyl-L-glutamate [extracellular space] <-> L-alanyl-L-glutamate [periplasm] | several | - | - | -
L-alanyl-L-glutamate transport via ABC system, periplasmatic | L-alanyl-L-glutamate [periplasm] + ATP [cytosol] + H2O [cytosol] -> ADP [cytosol] + L-alanyl-L-glutamate [cytosol] + H+ [cytosol] + phosphate [cytosol] | several | - | - | -
L-alanylglycine diffusion extracellular to periplasm | L-alanylglycine [extracellular space] <-> L-alanylglycine [periplasm] | several | - | - | -
L-alanylglycine transport via ABC system, periplasmatic | L-alanylglycine [periplasm] + ATP [cytosol] + H2O [cytosol] -> ADP [cytosol] + L-alanylglycine [cytosol] + H+ [cytosol] + phosphate [cytosol] | several | - | - | -
L-alanyl-L-histidine diffusion extracellular to periplasm | L-alanyl-L-histidine [extracellular space] <-> L-alanyl-L-histidine [periplasm] | several | - | - | -
L-alanyl-L-histidine transport via ABC system, periplasmatic | L-alanyl-L-histidine [periplasm] + ATP [cytosol] + H2O [cytosol] -> ADP [cytosol] + L-alanyl-L-histidine [cytosol] + H+ [cytosol] + phosphate [cytosol] | several | - | - | -
L-alanyl-L-leucine diffusion extracellular to periplasm | L-alanyl-L-leucine [extracellular space] <-> L-alanyl-L-leucine [periplasm] | several | - | - | -
L-alanyl-L-leucine transport via ABC system, periplasmatic | L-alanyl-L-leucine [periplasm] + ATP [cytosol] + H2O [cytosol] -> ADP [cytosol] + L-alanyl-L-leucine [cytosol] + H+ [cytosol] + phosphate [cytosol] | several | - | - | -
L-alanyl-L-threonine diffusion extracellular to periplasm | L-alanyl-L-threonine [extracellular space] <-> L-alanyl-L-threonine [periplasm] | several | - | - | -
L-alanyl-L-threonine transport via ABC system, periplasmatic | L-alanyl-L-threonine [periplasm] + ATP [cytosol] + H2O [cytosol] -> ADP [cytosol] + L-alanyl-L-threonine [cytosol] + H+ [cytosol] + phosphate [cytosol] | several | - | - | -
L-alanine diffusion extracellular to periplasm | L-alanine [extracellular space] <-> L-alanine [periplasm] | several | - | - | -
L-Alanine Reversible Transport via Proton Symport, periplasmatic | L-alanine [periplasm] + H+ [periplasm] <-> L-alanine [cytosol] + H+ [cytosol] | several | - | - | -
Arabinotriose diffusion extracellular to periplasm | Arabinotriose [extracellular space] <-> Arabinotriose [periplasm] | several | - | - | -
L-arabinose diffusion extracellular to periplasm | L-arabinose [extracellular space] <-> L-arabinose [periplasm] | several | - | - | -
L-arginine diffusion extracellular to periplasm | L-arginine [extracellular space] <-> L-arginine [periplasm] | several | - | - | -
L arginine transport in via proton symport, periplasmatic | L-arginine [periplasm] + H+ [periplasm] -> L-arginine [cytosol] + H+ [cytosol] | several | - | - | -
Benzamide transport via proton symport, periplasm | Benzamide [periplasm] + H+ [periplasm] <-> Benzamide [cytosol] + H+ [cytosol] | several | - | - | -
beta-glucuronidase reaction product export Benzoate, periplasmatic | benzoate [cytosol] -> benzoate [periplasm] | several | - | - | -
benzoate diffusion extracellular to periplasm | benzoate [extracellular space] <-> benzoate [periplasm] | several | - | - | -
calcium(2+) diffusion extracellular to periplasm | calcium(2+) [extracellular space] <-> calcium(2+) [periplasm] | several | 3.6.3.8 | - | -
Calcium transport via proton antiport, irreversible, periplasmatic | calcium(2+) [periplasm] + H+ [cytosol] -> calcium(2+) [cytosol] + H+ [periplasm] | several | - | - | -
Cob(I)alamin diffusion extracellular to periplasm | Cob(I)alamin [extracellular space] <-> Cob(I)alamin [periplasm] | several | - | - | -
Cob(1)alamin transport via ABC system, periplasmatic | ATP [cytosol] + Cob(I)alamin [periplasm] + H2O [cytosol] -> ADP [cytosol] + Cob(I)alamin [cytosol] + H+ [cytosol] + phosphate [cytosol] | several | 3.6.3.33 | - | -
Cob(II)alamin diffusion extracellular to periplasm | Cob(II)alamin [extracellular space] <-> Cob(II)alamin [periplasm] | several | - | - | -
Cob(II)alamin transport via ABC system, periplasmatic | ATP [cytosol] + Cob(II)alamin [periplasm] + H2O [cytosol] -> ADP [cytosol] + Cob(II)alamin [cytosol] + H+ [cytosol] + phosphate [cytosol] | several | - | - | -
cadmium transport out via ABC system, periplasmatic | ATP [cytosol] + Cadmium [cytosol] + H2O [cytosol] -> ADP [cytosol] + Cadmium [periplasm] + H+ [cytosol] + phosphate [cytosol] | several | - | - | -
Cadmium diffusion extracellular to periplasm | Cadmium [extracellular space] <-> Cadmium [periplasm] | several | - | - | -
L-cysteinylglycine diffusion extracellular to periplasm | L-cysteinylglycine [extracellular space] <-> L-cysteinylglycine [periplasm] | several | - | - | -
L-cysteinylglycine transport via ABC system, periplasmatic | ATP [cytosol] + L-cysteinylglycine [periplasm] + H2O [cytosol] -> ADP [cytosol] + L-cysteinylglycine [cytosol] + H+ [cytosol] + phosphate [cytosol] | several | - | - | -
Chloride diffusion extracellular to periplasm | Chloride [extracellular space] <-> Chloride [periplasm] | several | - | - | -
Major Facilitator(MFS) TCDB:2.A.1.14.6, periplasmatic | Chloride [periplasm] <-> Chloride [cytosol] | several | - | - | -
carbon dioxide diffusion extracellular to periplasm | CO2 [extracellular space] <-> CO2 [periplasm] | several | - | - | -
CO2 Transporter via Diffusion, periplasmatic | CO2 [periplasm] <-> CO2 [cytosol] | several | - | - | -
Co2+ diffusion extracellular to periplasm | Co2+ [extracellular space] <-> Co2+ [periplasm] | several | - | - | -
cobalt transport in/out via permease (no H+), periplasmatic | Co2+ [cytosol] <-> Co2+ [periplasm] | several | - | - | -
chromate transport out via proton antiport, periplasmatic | chromate [cytosol] + H+ [periplasm] <-> chromate [periplasm] + H+ [cytosol] | several | - | - | -
chromate diffusion extracellular to periplasm | chromate [extracellular space] <-> chromate [periplasm] | several | - | - | -
Cu2+ diffusion extracellular to periplasm | Cu2+ [extracellular space] <-> Cu2+ [periplasm] | several | - | - | -
Copper transport via ABC system, periplasmatic | ATP [cytosol] + Cu2+ [periplasm] + H2O [cytosol] -> ADP [cytosol] + Cu2+ [cytosol] + H+ [cytosol] + phosphate [cytosol] | several | - | - | -
Copper export via ATPase, periplasmatic | ATP [cytosol] + Cu2+ [cytosol] + H2O [cytosol] -> ADP [cytosol] + Cu2+ [periplasm] + H+ [cytosol] + phosphate [cytosol] | several | - | - | -
Cytidine diffusion extracellular to periplasm | Cytidine [extracellular space] <-> Cytidine [periplasm] | several | - | - | -
Cytidine Transport in via Proton Symport, Reversible, periplasmatic | Cytidine [periplasm] + H+ [periplasm] <-> Cytidine [cytosol] + H+ [cytosol] | several | - | - | -
2-deoxyadenosine diffusion extracellular to periplasm | 2-deoxyadenosine [extracellular space] <-> 2-deoxyadenosine [periplasm] | several | - | - | -
deoxyadenosine transport in via proton symport reversible, periplasmatic | 2-deoxyadenosine [periplasm] + H+ [periplasm] <-> 2-deoxyadenosine [cytosol] + H+ [cytosol] | several | - | - | -
Deoxycytidine diffusion extracellular to periplasm | Deoxycytidine [extracellular space] <-> Deoxycytidine [periplasm] | several | - | - | -
deoxycytidine transport in via proton symport reversible, periplasmatic | Deoxycytidine [periplasm] + H+ [periplasm] <-> Deoxycytidine [cytosol] + H+ [cytosol] | several | - | - | -
Deoxyguanosine diffusion extracellular to periplasm | Deoxyguanosine [extracellular space] <-> Deoxyguanosine [periplasm] | several | - | - | -
deoxyguanosine transport in via proton symport, periplasmatic | Deoxyguanosine [periplasm] + H+ [periplasm] -> Deoxyguanosine [cytosol] + H+ [cytosol] | several | - | - | -
Deoxyinosine diffusion extracellular to periplasm | Deoxyinosine [extracellular space] <-> Deoxyinosine [periplasm] | several | - | - | -
deoxyinosine transport in via proton symport, periplasmatic | Deoxyinosine [periplasm] + H+ [periplasm] -> Deoxyinosine [cytosol] + H+ [cytosol] | several | - | - | -
Deoxyuridine diffusion extracellular to periplasm | Deoxyuridine [extracellular space] <-> Deoxyuridine [periplasm] | several | - | - | -
deoxyuridine transport in via proton symport, periplasmatic | Deoxyuridine [periplasm] + H+ [periplasm] -> Deoxyuridine [cytosol] + H+ [cytosol] | several | - | - | -
Fe2+ diffusion extracellular to periplasm | Fe2+ [extracellular space] <-> Fe2+ [periplasm] | several | - | - | -
iron (II) transport via ABC system, periplasmatic | ATP [cytosol] + Fe2+ [periplasm] + H2O [cytosol] -> ADP [cytosol] + Fe2+ [cytosol] + H+ [cytosol] + phosphate [cytosol] | several | - | - | -
Fe3+ diffusion extracellular to periplasm | Fe3+ [extracellular space] <-> Fe3+ [periplasm] | several | - | - | -
iron (III) transport via ABC system, periplasmatic | ATP [cytosol] + Fe3+ [periplasm] + H2O [cytosol] -> ADP [cytosol] + Fe3+ [cytosol] + H+ [cytosol] + phosphate [cytosol] | several | 3.6.3.30 | - | -
Formate diffusion extracellular to periplasm | Formate [extracellular space] <-> Formate [periplasm] | several | - | - | -
formate transport via diffusion, periplasmatic | Formate [periplasm] <-> Formate [cytosol] | several | - | - | -
Fumarate diffusion extracellular to periplasm | Fumarate [extracellular space] <-> Fumarate [periplasm] | several | - | - | -
fumarate irreversible transport via symport, periplasmatic | Fumarate [periplasm] + H+ [periplasm] -> Fumarate [cytosol] + H+ [cytosol] | several | - | - | -
galactitol diffusion extracellular to periplasm | galactitol [extracellular space] <-> galactitol [periplasm] | several | - | - | -
Galactitol transport via PEP:Pyr PTS, periplasmatic | galactitol [periplasm] + Phosphoenolpyruvate [cytosol] -> Galactitol 1-phosphate [cytosol] + Pyruvate [cytosol] | several | - | - | -
galacturonate transport in via proton symport, periplasmatic | D-Galacturonate [cytosol] + H+ [cytosol] <-> D-Galacturonate [periplasm] + H+ [periplasm] | several | - | - | -
D-Galacturonate diffusion extracellular to periplasm | D-Galacturonate [extracellular space] <-> D-Galacturonate [periplasm] | several | - | - | -
glycolaldehyde diffusion extracellular to periplasm | glycolaldehyde [extracellular space] <-> glycolaldehyde [periplasm] | several | - | - | -
Glycoaldehydye reversible transport, periplasmatic | glycolaldehyde [periplasm] <-> glycolaldehyde [cytosol] | several | - | - | -
D-glucuronate diffusion extracellular to periplasm | D-glucuronate [extracellular space] <-> D-glucuronate [periplasm] | several | - | - | -
glucuronate transport in via proton symport, periplasmatic | D-glucuronate [periplasm] + H+ [periplasm] <-> D-glucuronate [cytosol] + H+ [cytosol] | several | - | - | -
D-glucose diffusion extracellular to periplasm | D-glucose [extracellular space] <-> D-glucose [periplasm] | several | - | - | -
D-glucose transport via ABC system, periplasmatic | ATP [cytosol] + D-glucose [periplasm] + H2O [cytosol] -> ADP [cytosol] + D-glucose [cytosol] + H+ [cytosol] + phosphate [cytosol] | several | 3.6.3.17 | - | -
Glycyl-L-asparagine diffusion extracellular to periplasm | Glycyl-L-asparagine [extracellular space] <-> Glycyl-L-asparagine [periplasm] | several | - | - | -
Glycyl-L-asparagine transport via ABC system, periplasmatic | ATP [cytosol] + Glycyl-L-asparagine [periplasm] + H2O [cytosol] -> ADP [cytosol] + Glycyl-L-asparagine [cytosol] + H+ [cytosol] + phosphate [cytosol] | several | - | - | -
Glycyl-L-aspartate diffusion extracellular to periplasm | Glycyl-L-aspartate [extracellular space] <-> Glycyl-L-aspartate [periplasm] | several | - | - | -
Glycyl-L-aspartate transport via ABC system, periplasmatic | ATP [cytosol] + Glycyl-L-aspartate [periplasm] + H2O [cytosol] -> ADP [cytosol] + Glycyl-L-aspartate [cytosol] + H+ [cytosol] + phosphate [cytosol] | several | - | - | -
Gly-Cys diffusion extracellular to periplasm | Gly-Cys [extracellular space] <-> Gly-Cys [periplasm] | several | - | - | -
Gly-Cys ABC transporter, periplasmatic | ATP [cytosol] + Gly-Cys [periplasm] + H2O [cytosol] -> ADP [cytosol] + Gly-Cys [cytosol] + H+ [cytosol] + phosphate [cytosol] | several | - | - | -
Glycerol diffusion extracellular to periplasm | Glycerol [extracellular space] <-> Glycerol [periplasm] | several | - | - | -
Glycerol Transport via Channel, periplasmatic | Glycerol [cytosol] <-> Glycerol [periplasm] | several | - | - | -
Glycyl-L-glutamine diffusion extracellular to periplasm | Glycyl-L-glutamine [extracellular space] <-> Glycyl-L-glutamine [periplasm] | several | - | - | -
Glycyl-L-glutamine transport via ABC system, periplasmatic | ATP [cytosol] + Glycyl-L-glutamine [periplasm] + H2O [cytosol] -> ADP [cytosol] + Glycyl-L-glutamine [cytosol] + H+ [cytosol] + phosphate [cytosol] | several | - | - | -
Glycyl-L-glutamate diffusion extracellular to periplasm | Glycyl-L-glutamate [extracellular space] <-> Glycyl-L-glutamate [periplasm] | several | - | - | -
Glycyl-L-glutamate transport via ABC system, periplasmatic | ATP [cytosol] + Glycyl-L-glutamate [periplasm] + H2O [cytosol] -> ADP [cytosol] + Glycyl-L-glutamate [cytosol] + H+ [cytosol] + phosphate [cytosol] | several | - | - | -
Glycylleucine diffusion extracellular to periplasm | Glycylleucine [extracellular space] <-> Glycylleucine [periplasm] | several | - | - | -
Transport of Glycylleucine by the Apical Pept1 Amino Acid Transporters, periplasmatic | Glycylleucine [periplasm] + H+ [periplasm] -> Glycylleucine [cytosol] + H+ [cytosol] | several | - | - | -
Glycyl-L-methionine diffusion extracellular to periplasm | Glycyl-L-methionine [extracellular space] <-> Glycyl-L-methionine [periplasm] | several | - | - | -
Glycyl-L-methionine transport via ABC system, periplasmatic | ATP [cytosol] + Glycyl-L-methionine [periplasm] + H2O [cytosol] -> ADP [cytosol] + Glycyl-L-methionine [cytosol] + H+ [cytosol] + phosphate [cytosol] | several | - | - | -
Glycylphenylalanine diffusion extracellular to periplasm | Glycylphenylalanine [extracellular space] <-> Glycylphenylalanine [periplasm] | several | - | - | -
Glycyl-L-phenylalanine transport via ABC system, periplasmatic | ATP [cytosol] + Glycylphenylalanine [periplasm] + H2O [cytosol] -> ADP [cytosol] + Glycylphenylalanine [cytosol] + H+ [cytosol] + phosphate [cytosol] | several | - | - | -
Glycylproline diffusion extracellular to periplasm | Glycylproline [extracellular space] <-> Glycylproline [periplasm] | several | - | - | -
Glycyl-L-proline transport via ABC system, periplasmatic | ATP [cytosol] + Glycylproline [periplasm] + H2O [cytosol] -> ADP [cytosol] + Glycylproline [cytosol] + H+ [cytosol] + phosphate [cytosol] | several | - | - | -
Glycyl-L-tyrosine diffusion extracellular to periplasm | Glycyl-L-tyrosine [extracellular space] <-> Glycyl-L-tyrosine [periplasm] | several | - | - | -
Glycyl-L-tyrosine transport via ABC system, periplasmatic | ATP [cytosol] + Glycyl-L-tyrosine [periplasm] + H2O [cytosol] -> ADP [cytosol] + Glycyl-L-tyrosine [cytosol] + H+ [cytosol] + phosphate [cytosol] | several | - | - | -
Guanosine diffusion extracellular to periplasm | Guanosine [extracellular space] <-> Guanosine [periplasm] | several | - | - | -
Guanosine Transport in via Proton Symport Reversible, periplasmatic | Guanosine [periplasm] + H+ [periplasm] <-> Guanosine [cytosol] + H+ [cytosol] | several | - | - | -
Water diffusion extracellular to periplasm | H2O [extracellular space] <-> H2O [periplasm] | several | - | - | -
H2O Transport via Diffusion, periplasmatic | H2O [periplasm] <-> H2O [cytosol] | several | - | - | -
Mercury (Hg+2) ABC transporter, periplasmatic | ATP [cytosol] + H2O [cytosol] + Hg2+ [cytosol] -> ADP [cytosol] + H+ [cytosol] + Hg2+ [periplasm] + phosphate [cytosol] | several | - | - | -
Hg2+ diffusion extracellular to periplasm | Hg2+ [extracellular space] <-> Hg2+ [periplasm] | several | - | - | -
proton diffusion extracellular to periplasm | H+ [extracellular space] <-> H+ [periplasm] | several | - | - | -
Indole diffusion extracellular to periplasm | Indole [extracellular space] <-> Indole [periplasm] | several | - | - | -
Indole transport via proton symport, reversible, periplasmatic | H+ [periplasm] + Indole [periplasm] <-> H+ [cytosol] + Indole [cytosol] | several | - | - | -
Inosine diffusion extracellular to periplasm | Inosine [extracellular space] <-> Inosine [periplasm] | several | - | - | -
Inosine Transport in via Proton Symport, Reversible, periplasmatic | H+ [periplasm] + Inosine [periplasm] <-> H+ [cytosol] + Inosine [cytosol] | several | - | - | -
potassium diffusion extracellular to periplasm | potassium [extracellular space] <-> potassium [periplasm] | several | - | - | -
potassium transport via uniport reversible (facilitated diffusion), periplasmatic | potassium [periplasm] <-> potassium [cytosol] | several | - | - | -
potassium proton antiporter irreversible, periplasmatic | H+ [periplasm] + potassium [cytosol] -> H+ [cytosol] + potassium [periplasm] | several | - | - | -
L-leucine diffusion extracellular to periplasm | L-leucine [extracellular space] <-> L-leucine [periplasm] | several | - | - | -
L-leucine reversible transport via proton symport, periplasmatic | H+ [periplasm] + L-leucine [periplasm] <-> H+ [cytosol] + L-leucine [cytosol] | several | - | - | -
L-lysine diffusion extracellular to periplasm | L-lysine [extracellular space] <-> L-lysine [periplasm] | several | - | - | -
L-lysine transport out via proton antiport reversible, periplasmatic | H+ [periplasm] + L-lysine [cytosol] <-> H+ [cytosol] + L-lysine [periplasm] | several | - | - | -
L-methionyl-L-alanine diffusion extracellular to periplasm | L-methionyl-L-alanine [extracellular space] <-> L-methionyl-L-alanine [periplasm] | several | - | - | -
L-methionyl-L-alanine transport via ABC system, periplasmatic | ATP [cytosol] + H2O [cytosol] + L-methionyl-L-alanine [periplasm] -> ADP [cytosol] + H+ [cytosol] + L-methionyl-L-alanine [cytosol] + phosphate [cytosol] | several | - | - | -
magnesium diffusion extracellular to periplasm | magnesium [extracellular space] <-> magnesium [periplasm] | several | - | - | -
magnesium transport via ABC system, periplasmatic | ATP [cytosol] + H2O [cytosol] + magnesium [periplasm] -> ADP [cytosol] + H+ [cytosol] + magnesium [cytosol] + phosphate [cytosol] | several | - | - | -
magnesium transport in/out via permease (no H+), periplasmatic | magnesium [cytosol] <-> magnesium [periplasm] | several | - | - | -
Mn2+ diffusion extracellular to periplasm | Mn2+ [extracellular space] <-> Mn2+ [periplasm] | several | - | - | -
manganese transport in via proton symport, periplasmatic | H+ [periplasm] + Mn2+ [periplasm] -> H+ [cytosol] + Mn2+ [cytosol] | several | - | - | -
Sodium diffusion extracellular to periplasm | Sodium [extracellular space] <-> Sodium [periplasm] | several | - | - | -
Sodium Proton Antiporter (H:Na Is 1:1), periplasmatic | H+ [periplasm] + Sodium [cytosol] <-> H+ [cytosol] + Sodium [periplasm] | several | - | - | -
Transport of Ammonium ion, periplasmatic | Ammonium [periplasm] <-> Ammonium [cytosol] | several | - | - | -
Ammonium diffusion extracellular to periplasm | Ammonium [extracellular space] <-> Ammonium [periplasm] | several | - | - | -
O2 transport in via diffusion, periplasmatic | O2 [periplasm] -> O2 [cytosol] | several | - | - | -
O2 diffusion extracellular to periplasm | O2 [extracellular space] <-> O2 [periplasm] | several | - | - | -
octadecanoate (n-C18:0) diffusion extracellular to periplasm | octadecanoate (n-C18:0) [extracellular space] <-> octadecanoate (n-C18:0) [periplasm] | several | - | - | -
Octadecanoate transport via proton symport, periplasmatic | H+ [periplasm] + octadecanoate (n-C18:0) [periplasm] -> H+ [cytosol] + octadecanoate (n-C18:0) [cytosol] | several | - | - | -
Lead diffusion extracellular to periplasm | Lead [extracellular space] <-> Lead [periplasm] | several | - | - | -
Lead (Pb+2) ABC transporter, periplasmatic | ATP [cytosol] + H2O [cytosol] + Lead [cytosol] -> ADP [cytosol] + H+ [cytosol] + Lead [periplasm] + phosphate [cytosol] | several | - | - | -
Protoheme diffusion extracellular to periplasm | Protoheme [extracellular space] <-> Protoheme [periplasm] | several | - | - | -
Heme transport via ABC system, periplasmatic | ATP [cytosol] + H2O [cytosol] + Protoheme [periplasm] -> ADP [cytosol] + H+ [cytosol] + Protoheme [cytosol] + phosphate [cytosol] | several | - | - | -
L-phenylalanine diffusion extracellular to periplasm | L-phenylalanine [extracellular space] <-> L-phenylalanine [periplasm] | several | - | - | -
L-phenylalanine reversible transport via proton symport, periplasmatic | H+ [periplasm] + L-phenylalanine [periplasm] <-> H+ [cytosol] + L-phenylalanine [cytosol] | several | - | - | -
phosphate transport via ABC system, periplasmatic | ATP [cytosol] + H2O [cytosol] + phosphate [periplasm] -> ADP [cytosol] + H+ [cytosol] + 2 phosphate [cytosol] | several | - | - | -
PIt6b irreversible, periplasmatic | H+ [periplasm] + phosphate [periplasm] -> H+ [cytosol] + phosphate [cytosol] | several | - | - | -
PIt7ir, periplasmatic | 3 Sodium [periplasm] + phosphate [periplasm] -> 3 Sodium [cytosol] + phosphate [cytosol] | several | - | - | -
hydrogenphosphate diffusion extracellular to periplasm | phosphate [extracellular space] <-> phosphate [periplasm] | several | - | - | -
Diphosphate export via proton symport, periplasmatic | H+ [cytosol] + Diphosphate [cytosol] -> H+ [periplasm] + Diphosphate [periplasm] | several | - | - | -
Diphosphate diffusion extracellular to periplasm | Diphosphate [extracellular space] <-> Diphosphate [periplasm] | several | - | - | -
Putrescine diffusion extracellular to periplasm | Putrescine [extracellular space] <-> Putrescine [periplasm] | several | - | - | -
Putrescine-ABC transport, periplasmatic | ATP [cytosol] + H2O [cytosol] + Putrescine [periplasm] -> ADP [cytosol] + H+ [cytosol] + phosphate [cytosol] + Putrescine [cytosol] | several | 3.6.3.31 | - | -
L-Rhamnose diffusion extracellular to periplasm | L-Rhamnose [extracellular space] <-> L-Rhamnose [periplasm] | several | - | - | -
L-rhamnose transport via proton symport, periplasmatic | H+ [periplasm] + L-Rhamnose [periplasm] <-> H+ [cytosol] + L-Rhamnose [cytosol] | several | - | - | -
L-serine diffusion extracellular to periplasm | L-serine [extracellular space] <-> L-serine [periplasm] | several | - | - | -
L-serine reversible transport via proton symport, periplasmatic | H+ [periplasm] + L-serine [periplasm] <-> H+ [cytosol] + L-serine [cytosol] | several | - | - | -
Siroheme diffusion extracellular to periplasm | Siroheme [extracellular space] <-> Siroheme [periplasm] | several | - | - | -
Siroheme transport via ABC system, periplasmatic | ATP [cytosol] + H2O [cytosol] + Siroheme [periplasm] -> ADP [cytosol] + H+ [cytosol] + phosphate [cytosol] + Siroheme [cytosol] | several | - | - | -
sulfate diffusion extracellular to periplasm | sulfate [extracellular space] <-> sulfate [periplasm] | several | - | - | -
sulfate transport in via proton symport, periplasmatic | H+ [periplasm] + sulfate [periplasm] <-> H+ [cytosol] + sulfate [cytosol] | several | - | - | -
Spermidine diffusion extracellular to periplasm | Spermidine [extracellular space] <-> Spermidine [periplasm] | several | - | - | -
spermidine transport via ABC system, periplasmatic | ATP [cytosol] + H2O [cytosol] + Spermidine [periplasm] -> ADP [cytosol] + H+ [cytosol] + phosphate [cytosol] + Spermidine [cytosol] | several | 3.6.3.31 | - | -
Succinate diffusion extracellular to periplasm | Succinate [extracellular space] <-> Succinate [periplasm] | several | - | - | -
succinate transport via proton symport, periplasmatic | H+ [periplasm] + Succinate [periplasm] <-> H+ [cytosol] + Succinate [cytosol] | several | - | - | -
L-threonine diffusion extracellular to periplasm | L-threonine [extracellular space] <-> L-threonine [periplasm] | several | - | - | -
L-threonine reversible transport via proton symport, periplasmatic | H+ [periplasm] + L-threonine [periplasm] <-> H+ [cytosol] + L-threonine [cytosol] | several | - | - | -
Thymidine diffusion extracellular to periplasm | Thymidine [extracellular space] <-> Thymidine [periplasm] | several | - | - | -
Thymidine Transport in via Proton Symport Reversible, periplasmatic | H+ [periplasm] + Thymidine [periplasm] <-> H+ [cytosol] + Thymidine [cytosol] | several | - | - | -
tetradecanoate (n-C14:0) diffusion extracellular to periplasm | tetradecanoate (n-C14:0) [extracellular space] <-> tetradecanoate (n-C14:0) [periplasm] | several | - | - | -
Tetradecanoate transport via proton symport, periplasmatic | H+ [periplasm] + tetradecanoate (n-C14:0) [periplasm] -> H+ [cytosol] + tetradecanoate (n-C14:0) [cytosol] | several | - | - | -
L-tyrosine diffusion extracellular to periplasm | L-tyrosine [extracellular space] <-> L-tyrosine [periplasm] | several | - | - | -
L-tyrosine reversible transport via proton symport, periplasmatic | H+ [periplasm] + L-tyrosine [periplasm] <-> H+ [cytosol] + L-tyrosine [cytosol] | several | - | - | -
Urea diffusion extracellular to periplasm | Urea [extracellular space] <-> Urea [periplasm] | several | - | - | -
Urea Transport via Facilitate Diffusion, periplasmatic | Urea [periplasm] <-> Urea [cytosol] | several | - | - | -
Uridine diffusion extracellular to periplasm | Uridine [extracellular space] <-> Uridine [periplasm] | several | - | - | -
Uridine Transport in via Proton Symport Reversible, periplasmatic | H+ [periplasm] + Uridine [periplasm] <-> H+ [cytosol] + Uridine [cytosol] | several | - | - | -
aldehydo-D-xylose diffusion extracellular to periplasm | aldehydo-D-xylose [extracellular space] <-> aldehydo-D-xylose [periplasm] | several | - | - | -
D-Xylose Reversible Transport, periplasmatic | aldehydo-D-xylose [periplasm] <-> aldehydo-D-xylose [cytosol] | several | - | - | -
Zinc diffusion extracellular to periplasm | Zinc [extracellular space] <-> Zinc [periplasm] | several | - | - | -
zinc transport via ABC system, periplasmatic | ATP [cytosol] + H2O [cytosol] + Zinc [periplasm] -> ADP [cytosol] + H+ [cytosol] + phosphate [cytosol] + Zinc [cytosol] | several | 3.6.3.5 | - | -

Subsystem: Transport, periplasmatic